Phenylalanine, tyrosine and tryptophan biosynthesis in Campylobacter fetus subsp. fetus
Subsystem of 32019.101 (emmamglass/Bacterial_Pathogens_GENRE_Database), a genome-scale metabolic model of Campylobacter fetus subsp. fetus. It holds 18 reactions and 21 genes.
The model file names no subsystems; reactions are grouped by the subsystem or pathway that their identifiers have in BiGG, VMH, KEGG or MetaCyc, so a group may be only a fragment of its pathway.
Identifiers like cff:CFF8240_1340 are KEGG genes, often of other species, which seem to stand in for this genome's matching genes.

reaction | equation | compartment | EC | gene rule | PMID
rxn38710_c: ATP:shikimate 3-phosphotransferase | Shikimate + ATP <-> ADP + 3-phosphoshikimate + H+ | cytosol | 2.7.1.71 | cff:CFF8240_1340 | -
rxn33166_c: 3-Phosphoshikimate 1-Carboxyvinyltransferase | Phosphoenolpyruvate + 3-phosphoshikimate -> Phosphate + 5-O--1-Carboxyvinyl-3-phosphoshikimate | cytosol | 2.5.1.19 | cff:CFF8240_1252 | -
rxn32460_c: Chorismate Synthase | 5-O--1-Carboxyvinyl-3-phosphoshikimate -> Phosphate + Chorismate | cytosol | 4.2.3.5 | cff:CFF8240_1741 | -
rxn38043_c: ANS | Chorismate + L-Glutamine -> Anthranilate + Pyruvate + L-Glutamate + H+ | cytosol | 4.1.3.27 | mvo:Mvol_0577 or cff:CFF8240_0350 or cff:CFF8240_0351 | -
rxn38274_c: ANPRT | Anthranilate + PRPP -> N-5-phosphoribosyl-anthranilate + PPi + H+ | cytosol | 2.4.2.18 | daa:AKL17_1428 or cff:CFF8240_0351 | -
rxn28082_c: Pra Isomerase | N-5-phosphoribosyl-anthranilate <-> 1-(2-carboxyphenylamino)-1-deoxyribulose 5-phosphate | cytosol | 5.3.1.24 | cft:CFF04554_0351 | -
rxn33706_c: 1-(2-Carboxyphenylamino)-1-deoxy-D-ribulose-5-phosphate | H+ + 1-(2-carboxyphenylamino)-1-deoxyribulose 5-phosphate -> H2O + CO2 + Indoleglycerol phosphate | cytosol | 4.1.1.48 | cft:CFF04554_0633 | -
rxn33281_c: (1S,2R)-1-C-(Indol-3-Yl)Glycerol 3-Phosphate D-Glyceraldehyde-3-Phosphate-Lyase | Indoleglycerol phosphate <-> indol + Glyceraldehyde3-phosphate | cytosol | 4.1.2.8, 4.2.1.20 | cff:CFF8240_0354 or cff:CFF8240_0353 | -
rxn30979_c: L-Serine hydro-lyase (adding indoleglycerol-phosphate) | L-Serine + indol -> L-Tryptophan + H2O | cytosol | 4.2.1.122, 4.2.1.20 | cff:CFF8240_0354 or cff:CFF8240_0353 | -
rxn32242_c: Chorismate Pyruvate-Lyase (Amino-Accepting; Anthranilate-Forming) | NH3 + Chorismate -> H2O + Pyruvate + H+ + Anthranilate | cytosol | 4.1.3.27 | mvo:Mvol_0577 or cff:CFF8240_0350 or cff:CFF8240_0351 | -
rxn33299_c: Chorismate Mutase | Chorismate -> Prephenate | cytosol | 5.4.99.5 | cff:CFF8240_0269 | -
rxn33346_c: Prephenate Dehydratase | Prephenate + H+ -> Phenylpyruvate + H2O + CO2 | cytosol | 4.2.1.51, 4.2.1.91 | cff:CFF8240_0269 or ful:C4N20_13790 or pib:BBD41_10825 or sbz:A464_2147 or sfj:SAMEA4384070_4419 | -
rxn33078_c: Prephenate Dehydrogenase | NAD + Prephenate -> p-hydroxyphenylpyruvate + NADH + CO2 | cytosol | 1.3.1.12 | cff:CFF8240_1500 | -
rxn19253_c: L-Arogenate hydro-lyase (decarboxylating) | Pretyrosine + H+ -> L-Phenylalanine + H2O + CO2 | cytosol | 4.2.1.51, 4.2.1.91 | cff:CFF8240_0269 or ful:C4N20_13790 or pib:BBD41_10825 or sbz:A464_2147 or sfj:SAMEA4384070_4419 | -
rxn38069_c: Dahpsyn-Rxn.N | H2O + Phosphoenolpyruvate + D-Erythrose4-phosphate -> Phosphate + DAHP | cytosol | 2.5.1.54, 4.1.2.15 | cff:CFF8240_0633 | -
rxn32559_c: 3-Dehydroquinate-Synthase-Rxn.D | DAHP -> 5-Dehydroquinate + Phosphate | cytosol | 4.2.3.4 | cff:CFF8240_0854 | -
rxn30580_c: 3-DEHYDROQUINATE-DEHYDRATASE-RXN | 5-Dehydroquinate <-> 3-Dehydroshikimate + H2O | cytosol | 4.2.1.10 | cff:CFF8240_1505 | -
rxn27110_c: Shikimate 5-Dehydrogenase | NADP + Shikimate <-> NADPH + H+ + 3-Dehydroshikimate | cytosol | 1.1.1.25, 1.1.1.282 | cff:CFF8240_1138 | -

Genes: cff:CFF8240_1340, mvo:Mvol_0577, cff:CFF8240_0350, cff:CFF8240_0351, cff:CFF8240_0854, cff:CFF8240_0269, ful:C4N20_13790, pib:BBD41_10825, sbz:A464_2147, sfj:SAMEA4384070_4419, daa:AKL17_1428, cff:CFF8240_0633, cft:CFF04554_0351, cff:CFF8240_1505, cff:CFF8240_1500, cff:CFF8240_0354, cff:CFF8240_0353, cft:CFF04554_0633, cff:CFF8240_1138, cff:CFF8240_1741, cff:CFF8240_1252